ecYeast9-integrated (HanhanXioyoge/ECOMAP): Reactions with no subsystem (part 1 of 25)
Organism: Saccharomyces cerevisiae S288C
4923 reactions and 883 genes.

- 2-dehydropantoate + H+ + NADPH → (R)-pantoate + NADP(+) in the cytoplasm. 2-dehydropantoate 2-reductase (EC 1.1.1.169), encoded by PAN5 [YHR063C].
- (R)-pantoate + ATP + beta-alanine → (R)-pantothenate + AMP + diphosphate + H+ in the cytoplasm. pantothenate synthase (EC 6.3.2.1), encoded by PAN6 [YIL145C].
- (R)-pantothenate + ATP → (R)-4'-phosphopantothenic acid + ADP + H+ in the cytoplasm. pantothenate kinase (EC 2.7.1.33), encoded by CAB1 [YDR531W].
- (R)-4'-phosphopantothenic acid + CTP + L-cysteine → CMP + diphosphate + H+ + N-[(R)-4-phosphonopantothenoyl]-L-cysteine in the cytoplasm. phosphopantothenate-cysteine ligase (EC 6.3.2.5), encoded by CAB2 [YIL083C].
- H+ + N-[(R)-4-phosphonopantothenoyl]-L-cysteine → CO2 + pantetheine 4'-phosphate in the cytoplasm. phosphopantothenoylcysteine decarboxylase (EC 4.1.1.36), encoded by CAB3 [YKL088W] and SIS2 [YKR072C] and VHS3 [YOR054C].
- ATP + H+ + pantetheine 4'-phosphate → 3'-dephospho-CoA + diphosphate in the cytoplasm. pantetheine-phosphate adenylyltransferase (EC 2.7.7.3), encoded by CAB4 [YGR277C].
- 3'-dephospho-CoA + ATP → ADP + CoA + H+ in the cytoplasm. dephospho-CoA kinase, encoded by CAB5 [YDR196C].
- acetaldehyde + H2O + NADP(+) → acetate + 2 H+ + NADPH in the cytoplasm. aldehyde dehydrogenase (acetaldehyde, NADP) (EC 1.2.1.4), encoded by ALD6 [YPL061W].
- acetate + ATP + CoA → acetyl-CoA + AMP + diphosphate in the cytoplasm. acetyl-CoA synthetase (EC 6.2.1.1), encoded by ACS1 [YAL054C].
- 3-methyl-2-oxobutanoate + acetyl-CoA + H2O → 2-isopropylmalate + CoA + H+ in the cytoplasm. 2-isopropylmalate synthase (EC 2.3.3.13), encoded by LEU4 [YNL104C].
- 2-isopropylmalate → 2-isopropylmaleic acid + H2O in the cytoplasm. 2-isopropylmalate hydratase (reversible) (EC 4.2.1.33), encoded by LEU1 [YGL009C].
- 2-isopropylmaleic acid + H2O → 2-isopropylmalate in the cytoplasm. 2-isopropylmalate hydratase (EC 4.2.1.33), encoded by LEU1 [YGL009C].
- 2-isopropylmaleic acid + H2O → (2R,3S)-3-isopropylmalate in the cytoplasm. 3-isopropylmalate dehydratase (reversible) (EC 4.2.1.33), encoded by LEU1 [YGL009C].
- (2R,3S)-3-isopropylmalate + S-adenosyl-L-methionine → 3-hydroxy-2-isopropyl-4-methoxy-4-oxobutanoate + S-adenosyl-L-homocysteine in the cytoplasm. 3-isopropylmalate 3-methyltransferase (EC 2.1.1.145), encoded by TMT1 [YER175C].
- H2O + S-adenosyl-L-homocysteine → adenosine + L-homocysteine in the cytoplasm. adenosylhomocysteinase (EC 3.3.1.1), encoded by SAH1 [YER043C].
- adenosine + H+ + H2O → ammonium + inosine in the cytoplasm. adenosine deaminase (EC 3.5.4.2), encoded by AAH1 [YNL141W].
- inosine + phosphate → alpha-D-ribose 1-phosphate(2-) + hypoxanthine in the cytoplasm. inosine phosphorylase (EC 2.4.2.1), encoded by PNP1 [YLR209C].
- alpha-D-ribose 1-phosphate(2-) → ribose-5-phosphate in the cytoplasm. phosphopentomutase (EC 5.4.2.2, 5.4.2.7), encoded by PGM1 [YKL127W].
- ribose-5-phosphate → alpha-D-ribose 1-phosphate(2-) in the cytoplasm. phosphopentomutase (reversible) (EC 5.4.2.2, 5.4.2.7), encoded by PGM1 [YKL127W].
- alpha-D-ribose 1-phosphate(2-) → ribose-5-phosphate in the cytoplasm. phosphopentomutase (EC 5.4.2.2, 5.4.2.7), encoded by PGM2 [YMR105C].
- ribose-5-phosphate → alpha-D-ribose 1-phosphate(2-) in the cytoplasm. phosphopentomutase (reversible) (EC 5.4.2.2, 5.4.2.7), encoded by PGM2 [YMR105C].
- alpha-D-ribose 1-phosphate(2-) → ribose-5-phosphate in the cytoplasm. phosphopentomutase (EC 5.4.2.2, 5.4.2.7), encoded by PRM15 [YMR278W].
- ribose-5-phosphate → alpha-D-ribose 1-phosphate(2-) in the cytoplasm. phosphopentomutase (reversible) (EC 5.4.2.2, 5.4.2.7), encoded by PRM15 [YMR278W].
- alpha-D-ribose 1-phosphate(2-) + guanine → guanosine + phosphate in the cytoplasm. guanosine phosphorylase (reversible) (EC 2.4.2.1), encoded by PNP1 [YLR209C].
- guanosine + phosphate → alpha-D-ribose 1-phosphate(2-) + guanine in the cytoplasm. guanosine phosphorylase (EC 2.4.2.1), encoded by PNP1 [YLR209C].
- alpha-D-ribose 1-phosphate(2-) + hypoxanthine → inosine + phosphate in the cytoplasm. inosine phosphorylase (reversible) (EC 2.4.2.1), encoded by PNP1 [YLR209C].
- ATP + inosine → ADP + H+ + IMP in the cytoplasm. insosine kinase, no gene assigned.
- H2O + IMP → inosine + phosphate in the cytoplasm. 5'-nucleotidase (IMP) (EC 3.1.3.99), encoded by ISN1 [YOR155C].
- GTP + IMP + L-aspartate → adenylo-succinate + GDP + 2 H+ + phosphate in the cytoplasm. adenylosuccinate synthase (EC 6.3.4.4), encoded by ADE12 [YNL220W].
- adenylo-succinate → AMP + fumarate in the cytoplasm. adenylosuccinate lyase (EC 4.3.2.2), encoded by ADE13 [YLR359W].
- AMP + fumarate → adenylo-succinate in the cytoplasm. adenylosuccinate lyase (reversible) (EC 4.3.2.2), encoded by ADE13 [YLR359W].
- fumarate + L-arginine → (N(omega)-L-arginino)succinic acid in the cytoplasm. argininosuccinate lyase (reversible) (EC 4.3.2.1), encoded by ARG4 [YHR018C].
- (N(omega)-L-arginino)succinic acid → fumarate + L-arginine in the cytoplasm. argininosuccinate lyase (EC 4.3.2.1), encoded by ARG4 [YHR018C].
- fumarate + H2O → (S)-malate in the cytoplasm. fumarase, cytoplasmic (EC 4.2.1.2), encoded by FUM1 [YPL262W].
- (S)-malate → fumarate + H2O in the cytoplasm. fumarase, cytoplasmic (reversible) (EC 4.2.1.2), encoded by FUM1 [YPL262W].
- (S)-dihydroorotate + fumarate → orotate + succinate in the cytoplasm. dihydoorotic acid dehydrogenase (EC 1.3.98.1), encoded by URA1 [YKL216W].
- orotate + PRPP → diphosphate + orotidine 5'-(dihydrogen phosphate) in the cytoplasm. orotate phosphoribosyltransferase (reversible) (EC 2.4.2.10), encoded by URA5 [YML106W].
- diphosphate + orotidine 5'-(dihydrogen phosphate) → orotate + PRPP in the cytoplasm. orotate phosphoribosyltransferase (EC 2.4.2.10), encoded by URA5 [YML106W].
- orotate + PRPP → diphosphate + orotidine 5'-(dihydrogen phosphate) in the cytoplasm. orotate phosphoribosyltransferase (reversible) (EC 2.4.2.10), encoded by URA10 [YMR271C].
- diphosphate + orotidine 5'-(dihydrogen phosphate) → orotate + PRPP in the cytoplasm. orotate phosphoribosyltransferase (EC 2.4.2.10), encoded by URA10 [YMR271C].
- adenine + PRPP → AMP + diphosphate in the cytoplasm. adenine phosphoribosyltransferase (EC 2.4.2.7), encoded by APT2 [YDR441C].
- adenine + PRPP → AMP + diphosphate in the cytoplasm. adenine phosphoribosyltransferase (EC 2.4.2.7), encoded by APT1 [YML022W].
- anthranilate + PRPP → diphosphate + N-(5-phospho-beta-D-ribosyl)anthranilate in the cytoplasm. anthranilate phosphoribosyltransferase (EC 2.4.2.18), encoded by TRP4 [YDR354W].
- N-(5-phospho-beta-D-ribosyl)anthranilate → 1-(2-carboxyphenylamino)-1-deoxy-D-ribulose 5-phosphate in the cytoplasm. phosphoribosylanthranilate isomerase (EC 5.3.1.24), encoded by TRP1 [YDR007W].
- 1-(2-carboxyphenylamino)-1-deoxy-D-ribulose 5-phosphate + H+ → 1-C-(indol-3-yl)glycerol 3-phosphate + CO2 + H2O in the cytoplasm. indole-3-glycerol-phosphate synthase (EC 4.1.1.48, 4.1.3.27), encoded by TRP3 [YKL211C].
- 1-C-(indol-3-yl)glycerol 3-phosphate + L-serine → glyceraldehyde 3-phosphate + H2O + L-tryptophan in the cytoplasm. tryptophan synthase (indoleglycerol phosphate) (EC 4.2.1.20), encoded by TRP5 [YGL026C].
- dihydroxyacetone phosphate + glyceraldehyde 3-phosphate → D-fructose 1,6-bisphosphate in the cytoplasm. fructose-bisphosphate aldolase (reversible) (EC 4.1.2.13), encoded by FBA1 [YKL060C].
- D-fructose 1,6-bisphosphate + H2O → D-fructose 6-phosphate + phosphate in the cytoplasm. fructose-bisphosphatase (EC 3.1.3.11), encoded by FBP1 [YLR377C].
- ATP + D-fructose 6-phosphate → ADP + beta-D-fructose 2,6-bisphosphate + H+ in the cytoplasm. 6-phosphofructo-2-kinase (EC 2.7.1.105), encoded by PFK26 [YIL107C].
- beta-D-fructose 2,6-bisphosphate + H2O → D-fructose 6-phosphate + phosphate in the cytoplasm. fructose-2,6-bisphosphate 2-phosphatase (EC 3.1.3.46), encoded by YLR345W.
- ATP + D-fructose 6-phosphate → ADP + beta-D-fructose 2,6-bisphosphate + H+ in the cytoplasm. 6-phosphofructo-2-kinase (EC 2.7.1.105), encoded by PFK27 [YOL136C].
- beta-D-fructose 2,6-bisphosphate + H2O → D-fructose 6-phosphate + phosphate in the cytoplasm. fructose-2,6-bisphosphate 2-phosphatase (EC 3.1.3.46), encoded by FBP26 [YJL155C].
- D-fructose 6-phosphate → D-glucose 6-phosphate in the cytoplasm. glucose-6-phosphate isomerase (reversible) (EC 5.3.1.9), encoded by PGI1 [YBR196C].
- D-glucose 6-phosphate + UDP-D-glucose → alpha,alpha-trehalose 6-phosphate + H+ + UDP in the cytoplasm. alpha,alpha-trehalose-phosphate synthase (UDP-forming) (EC 2.4.1.15, 3.1.3.12), encoded by TPS1 [YBR126C] and TPS2 [YDR074W] and TSL1 [YML100W].
- alpha,alpha-trehalose 6-phosphate + H2O → phosphate + trehalose in the cytoplasm. trehalose-phosphatase (EC 2.4.1.15, 3.1.3.12), encoded by TPS1 [YBR126C] and TPS2 [YDR074W] and TSL1 [YML100W].
- H2O + trehalose → 2 D-glucose in the cytoplasm. alpha,alpha-trehalase (EC 3.2.1.28), encoded by NTH1 [YDR001C].
- ATP + D-glucose → ADP + D-glucose 6-phosphate + H+ in the cytoplasm. hexokinase (D-glucose:ATP) (EC 2.7.1.1, 2.7.1.2), encoded by NGK1 [YLR446W].
- D-glucose 6-phosphate + UDP-D-glucose → alpha,alpha-trehalose 6-phosphate + H+ + UDP in the cytoplasm. alpha,alpha-trehalose-phosphate synthase (UDP-forming) (EC 2.4.1.15, 3.1.3.12), encoded by TPS1 [YBR126C] and TPS2 [YDR074W] and TPS3 [YMR261C].
- alpha,alpha-trehalose 6-phosphate + H2O → phosphate + trehalose in the cytoplasm. trehalose-phosphatase (EC 2.4.1.15, 3.1.3.12), encoded by TPS1 [YBR126C] and TPS2 [YDR074W] and TPS3 [YMR261C].
- D-glucose 6-phosphate + NADP(+) → 6-O-phosphono-D-glucono-1,5-lactone + H+ + NADPH in the cytoplasm. glucose 6-phosphate dehydrogenase (EC 1.1.1.49), encoded by ZWF1 [YNL241C].
- 6-O-phosphono-D-glucono-1,5-lactone + H2O → 6-phospho-D-gluconate + H+ in the cytoplasm. 6-phosphogluconolactonase (EC 3.1.1.31), encoded by SOL4 [YGR248W].
- 6-phospho-D-gluconate + NADP(+) → CO2 + D-ribulose 5-phosphate + NADPH in the cytoplasm. phosphogluconate dehydrogenase (EC 1.1.1.44), encoded by GND2 [YGR256W].
- D-ribulose 5-phosphate → 2-hydroxy-3-oxobutyl phosphate + formate + H+ in the cytoplasm. 3,4-dihydroxy-2-butanone-4-phosphate synthase (EC 4.1.99.12), encoded by RIB3 [YDR487C].
- 2-hydroxy-3-oxobutyl phosphate + 5-amino-6-(D-ribitylamino)uracil → 6,7-dimethyl-8-(1-D-ribityl)lumazine + H+ + 2 H2O + phosphate in the cytoplasm. riboflavin synthase (EC 2.5.1.78), encoded by RIB4 [YOL143C].
- 2 6,7-dimethyl-8-(1-D-ribityl)lumazine + H+ → 5-amino-6-(D-ribitylamino)uracil + riboflavin in the cytoplasm. riboflavin synthase (EC 2.5.1.9), encoded by RIB5 [YBR256C].
- ATP + riboflavin → ADP + FMN + H+ in the cytoplasm. riboflavin kinase (EC 2.7.1.26), encoded by FMN1 [YDR236C].
- ATP + FMN + H+ → diphosphate + FAD in the cytoplasm. FMN adenylyltransferase (EC 2.7.7.2), encoded by FAD1 [YDL045C].
- FMN + 2 H+ + NADH → FMNH2 + NAD in the cytoplasm. FMN reductase (EC 1.5.1.39), encoded by LOT6 [YLR011W].
- FMNH2 + fumarate → FMN + H+ + succinate in the cytoplasm. fumarate reductase (FMN) (EC 1.3.1.6), encoded by FRD1 [YEL047C].
- FMN + 2 H+ + NADPH → FMNH2 + NADP(+) in the cytoplasm. FMN reductase (EC 1.5.1.39), encoded by LOT6 [YLR011W].
- FMNH2 + oxygen + Ethylnitronate → acetaldehyde + FMN + 2 H+ + H2O + Nitrite in the cytoplasm. ethylnitronate:oxygen 2-oxidoreductase (nitrite-forming) (EC 1.13.12.16), encoded by YJR149W.
- 2 acetaldehyde → (R)-acetoin in the cytoplasm. acetaldehyde condensation (EC 4.1.1.-, 4.1.1.1, 4.1.1.43, 4.1.1.74), encoded by PDC6 [YGR087C].
- (R)-acetoin + H+ + NADH → (R,R)-2,3-butanediol + NAD in the cytoplasm. (R,R)-butanediol dehydrogenase (reversible) (EC 1.1.1.4), encoded by BDH1 [YAL060W].
- (R,R)-2,3-butanediol + NAD → (R)-acetoin + H+ + NADH in the cytoplasm. (R,R)-butanediol dehydrogenase (EC 1.1.1.4), encoded by BDH1 [YAL060W].
- 2 acetaldehyde → (R)-acetoin in the cytoplasm. acetaldehyde condensation (EC 4.1.1.-, 4.1.1.1, 4.1.1.43, 4.1.1.74), encoded by PDC1 [YLR044C].
- 2 acetaldehyde → (R)-acetoin in the cytoplasm. acetaldehyde condensation (EC 4.1.1.-, 4.1.1.1, 4.1.1.43, 4.1.1.74), encoded by PDC5 [YLR134W].
- acetaldehyde + H+ + pyruvate → (R)-acetoin + CO2 in the cytoplasm. pyruvate decarboxylase (acetoin-forming) (EC 4.1.1.-, 4.1.1.1, 4.1.1.43, 4.1.1.74), encoded by PDC6 [YGR087C].
- acetaldehyde + H+ + pyruvate → (R)-acetoin + CO2 in the cytoplasm. pyruvate decarboxylase (acetoin-forming) (EC 4.1.1.-, 4.1.1.1, 4.1.1.43, 4.1.1.74), encoded by PDC1 [YLR044C].
- acetaldehyde + H+ + pyruvate → (R)-acetoin + CO2 in the cytoplasm. pyruvate decarboxylase (acetoin-forming) (EC 4.1.1.-, 4.1.1.1, 4.1.1.43, 4.1.1.74), encoded by PDC5 [YLR134W].
- acetaldehyde + H+ + NADH → ethanol + NAD in the cytoplasm. alcohol dehydrogenase, (acetaldehyde to ethanol) (EC 1.1.1.1), encoded by ADH5 [YBR145W].
- acetyl-CoA + ethanol → CoA + ethyl acetate in the cytoplasm. alcohol acetyltransferase (ethanol) (EC 2.3.1.84), encoded by ATF2 [YGR177C].
- ethyl acetate + H2O → acetate + ethanol + H+ in the cytoplasm. ethyl acetate-hydrolyzing esterase (EC 3.1.-.-), encoded by IAH1 [YOR126C].
- acetate + ATP + CoA → acetyl-CoA + AMP + diphosphate in the cytoplasm. acetyl-CoA synthetase (EC 6.2.1.1), encoded by ACS2 [YLR153C].
- 3-methyl-2-oxobutanoate + acetyl-CoA + H2O → 2-isopropylmalate + CoA + H+ in the cytoplasm. 2-isopropylmalate synthase (EC 2.3.3.13), encoded by LEU9 [YOR108W].
- 2 acetyl-CoA → acetoacetyl-CoA + CoA in the cytoplasm. acetyl-CoA C-acetyltransferase (EC 2.3.1.9), encoded by ERG10 [YPL028W].
- acetoacetyl-CoA + CoA → 2 acetyl-CoA in the cytoplasm. acetyl-CoA C-acetyltransferase (reversible) (EC 2.3.1.9), encoded by ERG10 [YPL028W].
- acetyl-CoA + ATP + bicarbonate → ADP + H+ + malonyl-CoA + phosphate in the cytoplasm. acetyl-CoA carboxylase, reaction (EC 6.3.4.14), encoded by BPL1 [YDL141W] and ACC1 [YNR016C].
- acetyl-CoA + 21 H+ + 7 malonyl-CoA + 14 NADPH → 7 CO2 + 7 CoA + 7 H2O + 14 NADP(+) + palmitoyl-CoA in the cytoplasm. fatty-acyl-CoA synthase (n-C16:0CoA) (EC 2.3.1.86), encoded by FAS1 [YKL182W] and FAS2 [YPL231W].
- H2O + indol-3-ylacetaldehyde + NADP(+) → 2 H+ + indole-3-acetate + NADPH in the cytoplasm. aldehyde dehydrogenase (indole-3-acetaldehyde, NADP) (EC 1.2.1.4), encoded by ALD6 [YPL061W].
- NADP(+) + zymosterol intermediate 1c → CO2 + NADPH + zymosterol intermediate 2 in the cytoplasm. C-3 sterol dehydrogenase (EC 1.1.1.170), encoded by ERG26 [YGL001C].
- H+ + NADPH + zymosterol intermediate 2 → NADP(+) + zymosterol in the cytoplasm. C-3 sterol keto reductase (zymosterol) (EC 1.1.1.270), encoded by ERG27 [YLR100W].
- D-arabinose + NADP(+) → D-arabinono-1,4-lactone + H+ + NADPH in the cytoplasm. D-arabinose 1-dehydrogenase (NADP) (EC 1.1.1.117), encoded by ARA1 [YBR149W].
- D-arabinono-1,4-lactone + oxygen → dehydro-D-arabinono-1,4-lactone + H+ + hydrogen peroxide in the cytoplasm. D-arabinono-1,4-lactone oxidase (EC 1.1.3.37), encoded by ALO1 [YML086C].
- glycerol + NADP(+) → glycerone + H+ + NADPH in the cytoplasm. glycerol dehydrogenase (NADP-dependent) (EC 1.1.1.156), encoded by GCY1 [YOR120W].
- ATP + glycerone → ADP + dihydroxyacetone phosphate + H+ in the cytoplasm. dihydroxyacetone kinase (EC 2.7.1.28, 2.7.1.29), encoded by DAK2 [YFL053W].
- D-glyceraldehyde + dihydroxyacetone phosphate → D-fructose 1-phosphate in the cytoplasm. D-fructose 1-phosphate D-glyceraldehyde-3-phosphate-lyase (reversible) (EC 4.1.2.13), encoded by FBA1 [YKL060C].
- D-fructose 1-phosphate → D-glyceraldehyde + dihydroxyacetone phosphate in the cytoplasm. D-fructose 1-phosphate D-glyceraldehyde-3-phosphate-lyase (EC 4.1.2.13), encoded by FBA1 [YKL060C].
- D-glyceraldehyde + H+ + NADPH → glycerol + NADP(+) in the cytoplasm. alcohol dehydrogenase (glycerol, NADP) (EC 1.1.1.-, 1.1.1.21), encoded by YPR1 [YDR368W].
- ATP + glycerol → ADP + glycerol 3-phosphate + H+ in the cytoplasm. glycerol kinase (EC 2.7.1.30), encoded by GUT1 [YHL032C].
- glycerol 3-phosphate + H2O → glycerol + phosphate in the cytoplasm. glycerol-3-phosphatase (EC 3.1.3.21), encoded by GPP2 [YER062C].
- glycerol 3-phosphate + H2O → glycerol + phosphate in the cytoplasm. glycerol-3-phosphatase (EC 3.1.3.21), encoded by GPP1 [YIL053W].
- isocitrate + NADP(+) → 2-oxoglutarate + CO2 + NADPH in the cytoplasm. isocitrate dehydrogenase (NADP) (EC 1.1.1.42), encoded by IDP2 [YLR174W].
- 2-oxoglutarate + L-2-aminoadipate → 2-oxoadipic acid + L-glutamate in the cytoplasm. 2-aminoadipate transaminase (reversible) (EC 2.6.1.39, 2.6.1.57, 2.6.1.7), encoded by YER152C.
- 2-oxoadipic acid + L-glutamate → 2-oxoglutarate + L-2-aminoadipate in the cytoplasm. 2-aminoadipate transaminase (EC 2.6.1.39, 2.6.1.57, 2.6.1.7), encoded by YER152C.
- 2-oxoglutarate + L-2-aminoadipate → 2-oxoadipic acid + L-glutamate in the cytoplasm. 2-aminoadipate transaminase (reversible) (EC 2.6.1.39, 2.6.1.57, 2.6.1.7), encoded by ARO8 [YGL202W].
- 2-oxoadipic acid + L-glutamate → 2-oxoglutarate + L-2-aminoadipate in the cytoplasm. 2-aminoadipate transaminase (EC 2.6.1.39, 2.6.1.57, 2.6.1.7), encoded by ARO8 [YGL202W].
- 2-oxoglutarate + L-2-aminoadipate → 2-oxoadipic acid + L-glutamate in the cytoplasm. 2-aminoadipate transaminase (reversible) (EC 2.6.1.39, 2.6.1.57, 2.6.1.7), encoded by BNA3 [YJL060W].
- 2-oxoadipic acid + L-glutamate → 2-oxoglutarate + L-2-aminoadipate in the cytoplasm. 2-aminoadipate transaminase (EC 2.6.1.39, 2.6.1.57, 2.6.1.7), encoded by BNA3 [YJL060W].
- 2-oxoglutarate + gamma-aminobutyrate → L-glutamate + succinic semialdehyde in the cytoplasm. 4-aminobutyrate transaminase (EC 2.6.1.19), encoded by UGA1 [YGR019W].
- 4-methylthio-2-oxobutanoate + L-glutamate → 2-oxoglutarate + L-methionine in the cytoplasm. 2-keto-4-methylthiobutyrate transamination, encoded by BAT1 [YHR208W].
- 2-oxoglutarate + L-aspartate → L-glutamate + oxaloacetate in the cytoplasm. aspartate transaminase (EC 2.6.1.1), encoded by AAT2 [YLR027C].
- 4-methylthio-2-oxobutanoate + L-glutamate → 2-oxoglutarate + L-methionine in the cytoplasm. 2-keto-4-methylthiobutyrate transamination, encoded by BAT2 [YJR148W].
- 2-oxoglutarate + ammonium + H+ + NADPH → H2O + L-glutamate + NADP(+) in the cytoplasm. glutamate dehydrogenase (NADP) (EC 1.4.1.4), encoded by GDH3 [YAL062W].
- 4-methylthio-2-oxobutanoate + L-glutamate → 2-oxoglutarate + L-methionine in the cytoplasm. 2-keto-4-methylthiobutyrate transamination, encoded by ARO8 [YGL202W].
- 2-oxoglutarate + ammonium + H+ + NADPH → H2O + L-glutamate + NADP(+) in the cytoplasm. glutamate dehydrogenase (NADP) (EC 1.4.1.4), encoded by GDH1 [YOR375C].
- 4-methylthio-2-oxobutanoate + L-glutamate → 2-oxoglutarate + L-methionine in the cytoplasm. 2-keto-4-methylthiobutyrate transamination, encoded by ARO9 [YHR137W].
- 2-oxoglutarate + H+ + L-glutamine + NADH → 2 L-glutamate + NAD in the cytoplasm. glutamate synthase (NADH2) (EC 1.4.1.14), encoded by GLT1 [YDL171C].
- L-glutamate + oxaloacetate → 2-oxoglutarate + L-aspartate in the cytoplasm. aspartate transaminase (reversible) (EC 2.6.1.1), encoded by AAT2 [YLR027C].
- 2-oxoglutarate + CO2 + NADPH → isocitrate + NADP(+) in the cytoplasm. isocitrate dehydrogenase (NADP) (reversible) (EC 1.1.1.42), encoded by IDP2 [YLR174W].
- isocitrate → glyoxylate + succinate in the cytoplasm. isocitrate lyase (EC 4.1.3.1, 4.1.3.30), encoded by ICL1 [YER065C].
- glyoxylate + L-alanine → L-glycine + pyruvate in the cytoplasm. alanine glyoxylate aminotransferase (EC 2.6.1.44), encoded by AGX1 [YFL030W].
- ATP + L-gamma-glutamyl-L-cysteine + L-glycine → ADP + glutathione + H+ + phosphate in the cytoplasm. glutathione synthetase (EC 6.3.2.3), encoded by GSH2 [YOL049W].
- formaldehyde + glutathione + NAD → H+ + NADH + S-formylglutathione in the cytoplasm. formaldehyde dehydrogenase (EC 1.1.1.-, 1.1.1.1, 1.1.1.284), encoded by SFA1 [YDL168W].
- H2O + S-formylglutathione → formate + glutathione + H+ in the cytoplasm. S-formylglutathione hydralase (EC 3.1.2.12), encoded by YJL068C.
- formate + NAD → CO2 + NADH in the cytoplasm. formate dehydrogenase (EC 1.2.1.2), encoded by FDH1 [YOR388C].
- ATP + formate + THF → 10-formyl-THF + ADP + phosphate in the cytoplasm. formate-tetrahydrofolate ligase (EC 1.5.1.5, 3.5.4.9, 6.3.4.3), encoded by ADE3 [YGR204W].
- 10-formyl-THF + 5-phospho-ribosyl-glycineamide → 5'-phosphoribosyl-N-formylglycineamide + H+ + THF in the cytoplasm. glycinamide ribotide transformylase (EC 2.1.2.2), encoded by ADE8 [YDR408C].
- 5'-phosphoribosyl-N-formylglycineamide + ATP + H2O + L-glutamine → 5'-phosphoribosyl-N-formylglycineamidine + ADP + H+ + L-glutamate + phosphate in the cytoplasm. 5'-phosphoribosylformyl glycinamidine synthetase (EC 6.3.5.3), encoded by ADE6 [YGR061C].
- 5'-phosphoribosyl-N-formylglycineamidine + ATP → 5'-phosphoribosyl-5-aminoimidazole + ADP + H+ + phosphate in the cytoplasm. phopshoribosylaminoimidazole synthetase (EC 6.3.3.1, 6.3.4.13), encoded by ADE57 [YGL234W].
- 5'-phosphoribosyl-5-aminoimidazole + CO2 → H+ + phosphoribosyl-carboxy-aminoimidazole in the cytoplasm. phosphoribosylaminoimidazole-carboxylase (EC 4.1.1.21), encoded by ADE2 [YOR128C].
- ATP + L-aspartate + phosphoribosyl-carboxy-aminoimidazole → 5'-phosphoribosyl-4-(N-succinocarboxamide)-5-aminoimidazole + ADP + 2 H+ + phosphate in the cytoplasm. phosphoribosyl amino imidazolesuccinocarbozamide synthetase (EC 6.3.2.6), encoded by ADE1 [YAR015W].
- 5'-phosphoribosyl-4-(N-succinocarboxamide)-5-aminoimidazole → AICAR + fumarate in the cytoplasm. adenylosuccinate lyase (AICAR) (EC 4.3.2.2), encoded by ADE13 [YLR359W].
- 10-formyl-THF + AICAR → phosphoribosyl-formamido-carboxamide + THF in the cytoplasm. phosphoribosylaminoimidazolecarboxamide formyltransferase (EC 2.1.2.3, 3.5.4.10), encoded by ADE16 [YLR028C].
- phosphoribosyl-formamido-carboxamide → H2O + IMP in the cytoplasm. inosine monophosphate cyclohydrolase (EC 2.1.2.3, 3.5.4.10), encoded by ADE16 [YLR028C].
- H2O + IMP + NAD → H+ + NADH + xanthosine-5-phosphate in the cytoplasm. IMP dehydrogenase (EC 1.1.1.205), encoded by IMD2 [YHR216W].
- ATP + H2O + L-glutamine + xanthosine-5-phosphate → AMP + diphosphate + GMP + 2 H+ + L-glutamate in the cytoplasm. GMP synthase (EC 6.3.5.2), encoded by GUA1 [YMR217W].
- ATP + GMP → ADP + GDP in the cytoplasm. guanylate kinase (EC 2.7.4.8), encoded by GUK1 [YDR454C].
- dATP + GMP → dADP + GDP in the cytoplasm. guanylate kinase (GMP:dATP) (EC 2.7.4.8), encoded by GUK1 [YDR454C].
- dADP + GDP → dATP + GMP in the cytoplasm. guanylate kinase (GMP:dATP) (reversible) (EC 2.7.4.8), encoded by GUK1 [YDR454C].
- dATP + H+ + H2O → ammonium + dITP in the cytoplasm. dATP deamination, no gene assigned.
- ADP + dITP → ATP + dIDP in the cytoplasm. nucleoside diphosphate kinase (reversible) (EC 2.7.4.6), encoded by YNK1 [YKL067W].
- ATP + dIDP → ADP + dITP in the cytoplasm. nucleoside diphosphate kinase (EC 2.7.4.6), encoded by YNK1 [YKL067W].
- dATP + H2O → dAMP + diphosphate + H+ in the cytoplasm. Inosine triphosphate pyrophosphatase (ITPase) (Inosine triphosphatase) (EC 3.6.1.9) (Hydroxylaminopurine sensitivity protein 1) (Non-canonical purine NTP pyrophosphatase) (Non-standard purine NTP pyrophosphatase) (Nucleoside-triphosphate diphosphatase) (Nucleoside-triphosphate pyrophosphatase) (NTPase), encoded by HAM1 [YJR069C].
- dAMP + H2O → 2'-deoxyadenosine + phosphate in the cytoplasm. 5'-nucleotidase (dAMP), encoded by YGK1 [YGL101W].
- 2'-deoxyadenosine + H+ + H2O → 2'-deoxyinosine + ammonium in the cytoplasm. deoxyadenosine deaminase (EC 3.5.4.2), encoded by AAH1 [YNL141W].
- dAMP + H2O → 2'-deoxyadenosine + phosphate in the cytoplasm. 5'-nucleotidase (dAMP), encoded by YBR242W.
- ATP + dAMP → ADP + dADP in the cytoplasm. deoxyadenylate kinase, encoded by FAP7 [YDL166C].
- ATP + dADP → ADP + dATP in the cytoplasm. nucleoside diphosphate kinase (EC 2.7.4.6), encoded by YNK1 [YKL067W].
- dATP + H2O → dADP + H+ + phosphate in the cytoplasm. Endopolyphosphatase (EC 3.6.1.10) (Deoxyadenosine triphosphate phosphohydrolase) (dATP phosphohydrolase) (EC 3.6.1.-) (Exopolyphosphatase) (EC 3.6.1.11) (Phosphate metabolism protein 5), encoded by PPN1 [YDR452W].
- dADP + H+ + H2O → ammonium + dIDP in the cytoplasm. dADP deamination, no gene assigned.
- ADP + dADP → ATP + dAMP in the cytoplasm. deoxyadenylate kinase (reversible), encoded by FAP7 [YDL166C].
- 0.0036 dAMP + 0.0024 dCMP + 0.0024 dGMP + 0.0036 dTMP → DNA in the cytoplasm. DNA pseudoreaction, no gene assigned.
- 55.3 ATP + 55.3 H2O + lipid + protein + carbohydrate + RNA + DNA + cofactor + ion → 55.3 ADP + biomass + 55.3 H+ + 55.3 phosphate in the cytoplasm. biomass pseudoreaction, no gene assigned.
- GMP + H2O → guanosine + phosphate in the cytoplasm. 5'-nucleotidase (GMP), encoded by PHM8 [YER037W].
- ATP + guanosine → ADP + GMP + H+ in the cytoplasm. guanosine kinase, no gene assigned.
- 0.0445348 AMP + 0.0432762 CMP + 0.0445348 GMP + 0.0579921 UMP → RNA in the cytoplasm. RNA pseudoreaction, no gene assigned.
- 7,8-dihydropteroate + ATP + L-glutamate → ADP + dihydrofolic acid + H+ + phosphate in the cytoplasm. dihydrofolate synthase (EC 6.3.2.12), encoded by FOL3 [YMR113W].
- dihydrofolic acid + H+ + NADPH → NADP(+) + THF in the cytoplasm. dihydrofolate reductase (EC 1.5.1.3), encoded by DFR1 [YOR236W].
- L-allothreonine + NADP(+) → H+ + L-2-amino-3-oxobutanoate + NADPH in the cytoplasm. L-allo-threonine dehydrogenase (EC 1.1.1.381), encoded by ORA1 [YMR226C].
- CoA + L-2-amino-3-oxobutanoate → acetyl-CoA + L-glycine in the cytoplasm. glycine C-acetyltransferase, no gene assigned.
- 2-methylbutanol + acetyl-CoA → 2-methylbutyl acetate + CoA in the cytoplasm. alcohol acetyltransferase (2-methylbutanol) (EC 2.3.1.84), encoded by ATF2 [YGR177C].
- 2-methylbutanol + acetyl-CoA → 2-methylbutyl acetate + CoA in the cytoplasm. alcohol acetyltransferase (2-methylbutanol) (EC 2.3.1.84), encoded by ATF1 [YOR377W].
- acetyl-CoA + ethanol → CoA + ethyl acetate in the cytoplasm. alcohol acetyltransferase (ethanol) (EC 2.3.1.84), encoded by ATF1 [YOR377W].
- acetyl-CoA + isoamylol → CoA + isoamyl acetate in the cytoplasm. alcohol acetyltransferase (isoamyl alcohol) (EC 2.3.1.84), encoded by ATF2 [YGR177C].
- H2O + isoamyl acetate → acetate + H+ + isoamylol in the cytoplasm. isoamyl acetate-hydrolyzing esterase (EC 3.1.-.-), encoded by IAH1 [YOR126C].
- acetate + L-methionine → H2O + N(alpha)-acetyl-L-methionine in the cytoplasm. N-Acyl-Aliphatic-L-Amino Acid Amidohydrolase (reversible) (EC 3.5.1.14), no gene assigned.
- H2O + N(alpha)-acetyl-L-methionine → acetate + L-methionine in the cytoplasm. N-Acyl-Aliphatic-L-Amino Acid Amidohydrolase (EC 3.5.1.14), no gene assigned.
- acetate + H+ + Hydroquinone → H2O + 4-hydroxyphenyl acetate in the cytoplasm. Carboxylic ester hydrolases (EC 3.1.1.-, 3.1.1.2), no gene assigned.
- acetate + H+ + benzyl alcohol → H2O + benzyl acetate in the cytoplasm. benzyl-acetate esterase, c (EC 3.1.-.-), encoded by IAH1 [YOR126C].
- H2O + benzyl acetate → acetate + H+ + benzyl alcohol in the cytoplasm. benzyl-acetate esterase, c (reversible) (EC 3.1.-.-), encoded by IAH1 [YOR126C].
- NAD + benzyl alcohol → H+ + NADH + benzaldehyde in the cytoplasm. Benzyl alcohol:NAD+ oxidoreductase (EC 1.1.1.-), encoded by AAD3 [YCR107W].
- H+ + NADH + benzaldehyde → NAD + benzyl alcohol in the cytoplasm. Benzyl alcohol:NAD+ oxidoreductase (reversible) (EC 1.1.1.-), encoded by AAD3 [YCR107W].
- NAD + benzyl alcohol → H+ + NADH + benzaldehyde in the cytoplasm. Benzyl alcohol:NAD+ oxidoreductase (EC 1.1.1.-), encoded by AAD4 [YDL243C].
- H+ + NADH + benzaldehyde → NAD + benzyl alcohol in the cytoplasm. Benzyl alcohol:NAD+ oxidoreductase (reversible) (EC 1.1.1.-), encoded by AAD4 [YDL243C].
- NAD + benzyl alcohol → H+ + NADH + benzaldehyde in the cytoplasm. Benzyl alcohol:NAD+ oxidoreductase (EC 1.1.1.-), encoded by AAD10 [YJR155W].
- H+ + NADH + benzaldehyde → NAD + benzyl alcohol in the cytoplasm. Benzyl alcohol:NAD+ oxidoreductase (reversible) (EC 1.1.1.-), encoded by AAD10 [YJR155W].
- NAD + benzyl alcohol → H+ + NADH + benzaldehyde in the cytoplasm. Benzyl alcohol:NAD+ oxidoreductase (EC 1.1.1.-), encoded by AAD14 [YNL331C].
- H+ + NADH + benzaldehyde → NAD + benzyl alcohol in the cytoplasm. Benzyl alcohol:NAD+ oxidoreductase (reversible) (EC 1.1.1.-), encoded by AAD14 [YNL331C].
- NAD + benzyl alcohol → H+ + NADH + benzaldehyde in the cytoplasm. Benzyl alcohol:NAD+ oxidoreductase (EC 1.1.1.-), encoded by AAD15 [YOL165C].
- H+ + NADH + benzaldehyde → NAD + benzyl alcohol in the cytoplasm. Benzyl alcohol:NAD+ oxidoreductase (reversible) (EC 1.1.1.-), encoded by AAD15 [YOL165C].
- NAD + benzyl alcohol → H+ + NADH + benzaldehyde in the cytoplasm. Benzyl alcohol:NAD+ oxidoreductase (EC 1.1.1.-), encoded by YPL088W.
- H+ + NADH + benzaldehyde → NAD + benzyl alcohol in the cytoplasm. Benzyl alcohol:NAD+ oxidoreductase (reversible) (EC 1.1.1.-), encoded by YPL088W.
- ATP + H2O + L-methionine → diphosphate + phosphate + S-adenosyl-L-methionine in the cytoplasm. methionine adenosyltransferase (EC 2.5.1.6), encoded by SAM2 [YDR502C].
- H+ + S-adenosyl-L-methionine → CO2 + S-adenosylmethioninamine in the cytoplasm. adenosylmethionine decarboxylase (EC 4.1.1.50), encoded by SPE2 [YOL052C].
- putrescine + S-adenosylmethioninamine → 5'-S-methyl-5'-thioadenosine + H+ + spermidine in the cytoplasm. spermidine synthase (EC 2.5.1.16), encoded by SPE3 [YPR069C].
- 5'-S-methyl-5'-thioadenosine + phosphate → adenine + S-methyl-5-thio-alpha-D-ribose 1-phosphate in the cytoplasm. 5'-methylthioadenosine phosphorylase (EC 2.4.2.28), encoded by MEU1 [YLR017W].
- adenine + H+ + H2O → ammonium + hypoxanthine in the cytoplasm. adenine deaminase (EC 3.5.4.2), encoded by AAH1 [YNL141W].
- hypoxanthine + PRPP → diphosphate + IMP in the cytoplasm. hypoxanthine phosphoribosyltransferase (Hypoxanthine) (EC 2.4.2.8), encoded by HPT1 [YDR399W].
- H2O + IMP + NAD → H+ + NADH + xanthosine-5-phosphate in the cytoplasm. IMP dehydrogenase (EC 1.1.1.205), encoded by IMD3 [YLR432W].
- H2O + xanthosine-5-phosphate → phosphate + xanthosine in the cytoplasm. 5'-nucleotidase (XMP), no gene assigned.
- H2O + IMP + NAD → H+ + NADH + xanthosine-5-phosphate in the cytoplasm. IMP dehydrogenase (EC 1.1.1.205), encoded by IMD4 [YML056C].
- H2O + IMP → phosphoribosyl-formamido-carboxamide in the cytoplasm. inosine monophosphate cyclohydrolase (reversible) (EC 2.1.2.3, 3.5.4.10), encoded by ADE16 [YLR028C].
- phosphoribosyl-formamido-carboxamide → H2O + IMP in the cytoplasm. inosine monophosphate cyclohydrolase (EC 2.1.2.3, 3.5.4.10), encoded by ADE17 [YMR120C].
- H2O + IMP → phosphoribosyl-formamido-carboxamide in the cytoplasm. inosine monophosphate cyclohydrolase (reversible) (EC 2.1.2.3, 3.5.4.10), encoded by ADE17 [YMR120C].
- phosphoribosyl-formamido-carboxamide + THF → 10-formyl-THF + AICAR in the cytoplasm. phosphoribosylaminoimidazolecarboxamide formyltransferase (reversible) (EC 2.1.2.3, 3.5.4.10), encoded by ADE16 [YLR028C].
- 10-formyl-THF + L-tyrosine → H+ + N-formyl-L-tyrosine + THF in the cytoplasm. L-tyrosine N-formyltransferase, encoded by DIT1 [YDR403W].
- H+ + 2 N-formyl-L-tyrosine + NADPH → N,N'-diformyldityrosine + NADP(+) in the cytoplasm. N-formyltyrosine oxidase (EC 1.14.14.-), encoded by DIT2 [YDR402C] and DIT1 [YDR403W].
- L-serine + NADP(+) → H+ + L-alpha-formylglycine + NADPH in the cytoplasm. L-serine dehydrogenase (EC 1.1.1.381), encoded by ORA1 [YMR226C].
- 5,10-methylenetetrahydrofolate + NADP(+) → 5,10-methenyl-THF + NADPH in the cytoplasm. methylenetetrahydrofolate dehydrogenase (NADP) (EC 1.5.1.5, 3.5.4.9, 6.3.4.3), encoded by ADE3 [YGR204W].
- 5,10-methenyl-THF + H2O → 10-formyl-THF + H+ in the cytoplasm. methenyltetrahydrofolate cyclohydrolase (EC 1.5.1.5, 3.5.4.9, 6.3.4.3), encoded by ADE3 [YGR204W].
- 10-formyl-THF + H+ → 5,10-methenyl-THF + H2O in the cytoplasm. methenyltetrahydrofolate cyclohydrolase (reversible) (EC 1.5.1.5, 3.5.4.9, 6.3.4.3), encoded by ADE3 [YGR204W].
- 5,10-methenyl-THF + NADPH → 5,10-methylenetetrahydrofolate + NADP(+) in the cytoplasm. methylenetetrahydrofolate dehydrogenase (NADP) (reversible) (EC 1.5.1.5, 3.5.4.9, 6.3.4.3), encoded by ADE3 [YGR204W].
- 5,10-methylenetetrahydrofolate + H+ + NADPH → 5-methyltetrahydrofolate + NADP(+) in the cytoplasm. 5,10-methylenetetrahydrofolate reductase (NADPH) (EC 1.5.1.20), encoded by MET13 [YGL125W] and MET12 [YPL023C].
- 5-methyltetrahydrofolate + L-homocysteine → L-methionine + THF in the cytoplasm. methionine synthase (EC 2.1.1.14), encoded by MET6 [YER091C].
- ATP + H2O + L-methionine → diphosphate + phosphate + S-adenosyl-L-methionine in the cytoplasm. methionine adenosyltransferase (EC 2.5.1.6), encoded by SAM1 [YLR180W].
- 8-amino-7-oxononanoate + S-adenosyl-L-methionine → 7,8-diaminononanoate + S-adenosyl-4-methylthio-2-oxobutanoate in the cytoplasm. adenosylmethionine-8-amino-7-oxononanoate transaminase (EC 2.6.1.62), encoded by BIO3 [YNR058W].
- 7,8-diaminononanoate + S-adenosyl-4-methylthio-2-oxobutanoate → 8-amino-7-oxononanoate + S-adenosyl-L-methionine in the cytoplasm. adenosylmethionine-8-amino-7-oxononanoate transaminase (reversible) (EC 2.6.1.62), encoded by BIO3 [YNR058W].
- 2-(3-amino-3-carboxypropyl)-L-histidine + S-adenosyl-L-methionine → 2-[3-carboxy-3-(methylammonio)propyl]-L-histidine + H+ + S-adenosyl-L-homocysteine in the cytoplasm. diphthine synthase (EC 2.1.1.314), encoded by DPH5 [YLR172C].
- H+ + S-adenosyl-L-homocysteine + [cytochrome c]-N6-methyl-L-lysine → S-adenosyl-L-methionine + [cytochrome c]-L-lysine in the cytoplasm. Cytochrome c lysine N-methyltransferase 1 (EC 2.1.1.59) (reversible), encoded by CTM1 [YHR109W].
- L-histidine + S-adenosyl-L-methionine → H+ + N(pros)-methyl-L-histidine + S-adenosyl-L-homocysteine in the cytoplasm. hnRNP arginine N-methyltransferase (EC 2.1.1.-), encoded by HMT1 [YBR034C].
- S-adenosyl-L-homocysteine + Protein C-terminal S-farnesyl-L-cysteine methyl ester → S-adenosyl-L-methionine + Protein C-terminal S-farnesyl-L-cysteine in the cytoplasm. S-Adenosyl-L-methionine:protein-C-terminal-S-farnesyl-L-cysteine O-methyltransferase (reversible) (EC 2.1.1.100), encoded by STE14 [YDR410C].
- L-homocysteine + S-adenosyl-L-methionine → H+ + L-methionine + S-adenosyl-L-homocysteine in the cytoplasm. homocysteine S-methyltransferase (EC 2.1.1.10), encoded by MHT1 [YLL062C].
- ATP + L-methionine + tRNA(Met) → AMP + diphosphate + Met-tRNA(Met) in the cytoplasm. methionyl-tRNA synthetase (EC 6.1.1.10), encoded by MES1 [YGR264C].
- 0.527012 Ala-tRNA(Ala) + 0.184592 Arg-tRNA(Arg) + 0.11682 Asn-tRNA(Asn) + 0.341731 Asp-tRNA(Asp) + 0.00758126 Cys-tRNA(Cys) + 0.12107 Gln-tRNA(Gln) + 0.34667 Glu-tRNA(Glu) + 0.333575 Gly-tRNA(Gly) + 0.0761572 His-tRNA(His) + 0.22135 Ile-tRNA(Ile) + 0.340467 Leu-tRNA(Leu) + 0.328751 Lys-tRNA(Lys) + 0.0582379 Met-tRNA(Met) + 0.153808 Phe-tRNA(Phe) + 0.189187 Pro-tRNA(Pro) + 0.212964 Ser-tRNA(Ser) + 0.219857 Thr-tRNA(Thr) + 0.0326224 Trp-tRNA(Trp) + 0.117165 Tyr-tRNA(Tyr) + 0.30394 Val-tRNA(Val) → 0.527012 tRNA(Ala) + 0.184592 tRNA(Arg) + 0.11682 tRNA(Asn) + 0.341731 tRNA(Asp) + 0.00758126 tRNA(Cys) + 0.12107 tRNA(Gln) + 0.34667 tRNA(Glu) + 0.333575 tRNA(Gly) + 0.0761572 tRNA(His) + 0.22135 tRNA(Ile) + 0.340467 tRNA(Leu) + 0.328751 tRNA(Lys) + 0.0582379 tRNA(Met) + 0.153808 tRNA(Phe) + 0.189187 tRNA(Pro) + 0.212964 tRNA(Ser) + 0.219857 tRNA(Thr) + 0.0326224 tRNA(Trp) + 0.117165 tRNA(Tyr) + 0.30394 tRNA(Val) + protein in the cytoplasm. protein pseudoreaction, no gene assigned.
- ATP + L-alanine + tRNA(Ala) → Ala-tRNA(Ala) + AMP + diphosphate in the cytoplasm. alanyl-tRNA synthetase (EC 6.1.1.7), encoded by ALA1 [YOR335C].
- H+ + L-glycine + tRNA(Ala) → H2O + Glycyl-tRNA(Ala) in the cytoplasm. D-aminoacyl-tRNA deacylase (DTD) (EC 3.1.1.96) (D-tyrosyl-tRNA(Tyr) deacylase) (Gly-tRNA(Ala) deacylase) (EC 3.1.1.-) (reversible), encoded by DTD1 [YDL219W].
- H2O + Glycyl-tRNA(Ala) → H+ + L-glycine + tRNA(Ala) in the cytoplasm. D-aminoacyl-tRNA deacylase (DTD) (EC 3.1.1.96) (D-tyrosyl-tRNA(Tyr) deacylase) (Gly-tRNA(Ala) deacylase) (EC 3.1.1.-), encoded by DTD1 [YDL219W].
- 5,10-methylenetetrahydrofolate + H2O + L-glycine → L-serine + THF in the cytoplasm. glycine hydroxymethyltransferase (reversible) (EC 2.1.2.1), encoded by SHM2 [YLR058C].
- L-homocysteine + L-serine → H2O + L-cystathionine in the cytoplasm. cystathionine beta-synthase (EC 4.2.1.22), encoded by CYS4 [YGR155W].
- H2O + L-cystathionine → ammonium + L-homocysteine + pyruvate in the cytoplasm. cystathionine b-lyase (EC 4.4.1.8), encoded by IRC7 [YFR055W].
- 5-methyltetrahydropteroyltri-L-glutamic acid + L-homocysteine → L-methionine + tetrahydropteroyltri-L-glutamic acid in the cytoplasm. 5-methyltetrahydropteroyltriglutamate-homocysteine S-methyltransferase (EC 2.1.1.14), encoded by MET6 [YER091C].
- H2O + L-methionine + TRX1 disulphide → H+ + TRX1 + L-methionine (S)-S-oxide in the cytoplasm. L-methionine:thioredoxin-disulfide S-oxidoreductase (EC 1.8.4.11), encoded by MXR1 [YER042W].
- H+ + hydrogen peroxide + TRX1 → 2 H2O + TRX1 disulphide in the cytoplasm. hydrogen peroxide reductase (thioredoxin) (EC 1.11.1.15), encoded by TSA2 [YDR453C] and TRX2 [YGR209C].
- NADPH + TRX1 disulphide → NADP(+) + TRX1 in the cytoplasm. thioredoxin reductase (NADPH) (EC 1.8.1.9), encoded by TRR1 [YDR353W] and TRX2 [YGR209C].
- 6-phospho-D-gluconate + NADP(+) → CO2 + D-ribulose 5-phosphate + NADPH in the cytoplasm. phosphogluconate dehydrogenase (EC 1.1.1.44), encoded by GND1 [YHR183W].
- D-ribulose 5-phosphate → ribose-5-phosphate in the cytoplasm. ribose-5-phosphate isomerase (EC 5.3.1.6), encoded by RKI1 [YOR095C].
- ATP + ribose-5-phosphate → AMP + H+ + PRPP in the cytoplasm. phosphoribosylpyrophosphate synthetase (EC 2.7.6.1), encoded by PRS1 [YKL181W] and PRS2 [YER099C].
- ATP + PRPP → 5-phosphoribosyl-ATP + diphosphate in the cytoplasm. ATP phosphoribosyltransferase (EC 2.4.2.17), encoded by HIS1 [YER055C].